Lactobacillus_acidophilus_NCFM_SEED_model (Waschina/gapseqEval): Pentose phosphate pathway
Organism: Lactobacillus acidophilus NCFM
16 reactions and 17 genes.
The model file names no subsystems; reactions are grouped by the subsystem or pathway that their identifiers have in BiGG, VMH, KEGG or MetaCyc, so a group may be only a fragment of its pathway.

1. beta-D-Glucose:NAD+ 1-oxoreductase (rxn01108_c0), EC 1.1.1.118, 1.1.1.47
   NAD + beta-D-Glucose <-> NADH + H+ + Gluconolactone  (cytosol_0)
   Genes: fig|272621.13.peg.1045 or fig|272621.13.peg.1045

2. beta-D-Glucose:NADP+ 1-oxoreductase (rxn01109_c0), EC 1.1.1.119, 1.1.1.47
   NADP + beta-D-Glucose <-> NADPH + H+ + Gluconolactone  (cytosol_0)
   Genes: fig|272621.13.peg.1045 or fig|272621.13.peg.1045

3. ATP:D-ribose 5-phosphotransferase (rxn00772_c0), EC 2.7.1.15
   ATP + D-Ribose <-> ADP + H+ + ribose-5-phosphate  (cytosol_0)
   Genes: fig|272621.13.peg.561 or fig|272621.13.peg.1408

4. ATP D ribose 5 phosphate diphosphotransferase (rxn00770_c0), EC 2.7.6.1
   ATP + ribose-5-phosphate <-> AMP + H+ + PRPP  (cytosol_0)
   Genes: fig|272621.13.peg.127 or fig|272621.13.peg.214

5. Sedoheptulose 7 phosphate D glyceraldehyde 3 phosphate glycolaldehyde transferase (rxn01200_c0), EC 2.2.1.1
   Glyceraldehyde3-phosphate + Sedoheptulose7-phosphate <-> ribose-5-phosphate + D-Xylulose5-phosphate  (cytosol_0)
   Genes: fig|272621.13.peg.1413 or fig|272621.13.peg.1412

6. D-Ribose 1,5-phosphomutase (rxn00778_c0), EC 5.4.2.2, 5.4.2.7
   Ribose 1-phosphate <-> ribose-5-phosphate  (cytosol_0)
   Genes: fig|272621.13.peg.1776

7. D-Ribulose-5-phosphate 3-epimerase (rxn01116_c0), EC 5.1.3.1
   D-Ribulose5-phosphate <-> D-Xylulose5-phosphate  (cytosol_0)
   Genes: fig|272621.13.peg.1245

8. D Xylulose 5 phosphate D glyceraldehyde 3 phosphate lyase adding phosphate acetyl phosphate forming (rxn01187_c0), EC 4.1.2.22, 4.1.2.9
   Phosphate + D-Xylulose5-phosphate -> H2O + Glyceraldehyde3-phosphate + Acetylphosphate  (cytosol_0)
   Genes: fig|272621.13.peg.573

9. 2 deoxy D ribose 5 phosphate acetaldehyde lyase D glyceraldehyde 3 phosphate forming (rxn00784_c0), EC 4.1.2.4
   deoxyribose-5-phosphate <-> Acetaldehyde + Glyceraldehyde3-phosphate  (cytosol_0)
   Genes: fig|272621.13.peg.377

10. ATP:2-dehydro-3-deoxy-D-gluconate 6-phosphotransferase (rxn01123_c0), EC 2.7.1.178, 2.7.1.45
   ATP + 2-keto-3-deoxygluconate <-> ADP + H+ + 2-Keto-3-deoxy-6-phosphogluconate  (cytosol_0)
   Genes: fig|272621.13.peg.1787

11. ATP R glycerate 2 phosphotransferase (rxn08647_c0), EC 2.7.1.-, 2.7.1.165, 2.7.1.31
   ATP + Glycerate <-> ADP + H+ + 2-Phospho-D-glycerate  (cytosol_0)
   Genes: fig|272621.13.peg.957

12. Deoxyribokinase (rxn01987_c0), EC 2.7.1.15
   ADP + H+ + deoxyribose-5-phosphate <-> ATP + Thyminose  (cytosol_0)
   Genes: fig|272621.13.peg.561 or fig|272621.13.peg.1408

13. ATP:D-Gluconate 6-phosphotransferase (rxn01275_c0), EC 2.7.1.12
   ATP + GLCN <-> ADP + H+ + 6-Phospho-D-gluconate  (cytosol_0)
   Genes: fig|272621.13.peg.340 or fig|272621.13.peg.340

14. 6-Phospho-D-gluconate:NADP+ 2-oxidoreductase (decarboxylating) (rxn01115_c0), EC 1.1.1.351, 1.1.1.44
   NADP + 6-Phospho-D-gluconate -> NADPH + CO2 + D-Ribulose5-phosphate  (cytosol_0)
   Genes: fig|272621.13.peg.1877

15. beta-D-Glucose-6-phosphate:NADP+ 1-oxoreductase (rxn01975_c0), EC 1.1.1.49
   NADP + beta-D-Glucose 6-phosphate <-> NADPH + H+ + 6-phospho-D-glucono-1-5-lactone  (cytosol_0)
   Genes: fig|272621.13.peg.398

16. 6-Phospho-D-glucono-1,5-lactone lactonohydrolase (rxn01476_c0), EC 3.1.1.31
   H2O + 6-phospho-D-glucono-1-5-lactone -> H+ + 6-Phospho-D-gluconate  (cytosol_0)
   Genes: fig|272621.13.peg.624